D-Amino acid metabolism - Klebsiella pneumoniae subsp. rhinoscleromatis SB3432
KEGG pathway kpr00470
Organism: Klebsiella pneumoniae subsp. rhinoscleromatis SB3432 (Prokaryotes > Bacteria > Enterobacteria > Klebsiella)
Genes are placed on KEGG's reference pathway by orthology. The organism may not use every step.
Class: Metabolism > Metabolism of other amino acids

Reactions
* L-Arginine <=> D-Arginine (R00567, EC 5.1.1.10). Catalysed by amino-acid racemase: unnamed protein product (KPR_1779).
* L-Alanine <=> D-Alanine (R00401, EC 5.1.1.1). Catalysed by alanine racemase: alr1 (KPR_0422), dadB (KPR_3220).
* D-Alanine => D-Alanyl-D-alanine. ATP + 2 D-Alanine <=> ADP + Orthophosphate + D-Alanyl-D-alanine (R01150, EC 6.3.2.4). Catalysed by D-alanine-D-alanine ligase: ddl (KPR_1024), ddlA (KPR_4402).
* L-Glutamine <=> D-Glutamine (R00579, EC 5.1.1.10). Catalysed by amino-acid racemase: unnamed protein product.
* D-Glutamine => D-Glutamate. D-Glutamine + H2O <=> D-Glutamate + Ammonia (R01579, EC 3.5.1.2). Catalysed by glutaminase: glsA (KPR_2534).
* D-Glutamate => UDP-N-acetylmuramoyl-L-alanyl-D-glutamate. ATP + UDP-N-acetylmuramoyl-L-alanine + D-Glutamate <=> ADP + Orthophosphate + UDP-N-acetylmuramoyl-L-alanyl-D-glutamate (R02783, EC 6.3.2.9). Catalysed by UDP-N-acetylmuramoylalanine--D-glutamate ligase: murD (KPR_1020).
* N-Acetyl-D-glutamate <=> N-Acetyl-L-glutamate (R13097, EC 5.1.1.25). Catalysed by L-Ala-D/L-Glu epimerase / N-acetyl-D-glutamate racemase: ycjG (KPR_2362).
* L-Glutamate <=> D-Glutamate (R00260, EC 5.1.1.3). Catalysed by glutamate racemase: murI (KPR_0215).
* L-Serine <=> D-Serine (R00589, EC 5.1.1.10). Catalysed by amino-acid racemase: unnamed protein product.
* D-Serine <=> Pyruvate. D-Serine <=> Pyruvate + Ammonia (R00221, EC 4.3.1.18). Catalysed by D-serine dehydratase: dsdA (KPR_0026), unnamed protein product (KPR_0872).
* L-Ornithine <=> D-Ornithine (R00672, EC 5.1.1.10). Catalysed by amino-acid racemase: unnamed protein product.
* D-Phenylalanine => Phenylpyruvate. D-Phenylalanine + H2O + Quinone <=> Phenylpyruvate + Ammonia + Hydroquinone (R01374, EC 1.4.5.1). Catalysed by D-amino-acid dehydrogenase: unnamed protein product (KPR_2720), dadA (KPR_3221).
* L-Cysteine <=> D-Cysteine (R00903, EC 5.1.1.10). Catalysed by amino-acid racemase: unnamed protein product.
* D-Cysteine => Pyruvate. D-Cysteine + H2O <=> Hydrogen sulfide + Ammonia + Pyruvate (R01874, EC 4.4.1.15). Catalysed by D-cysteine desulfhydrase: dcyD (KPR_3367).
* LL-2,6-Diaminoheptanedioate <=> meso-2,6-Diaminoheptanedioate (R02735, EC 5.1.1.7). Catalysed by diaminopimelate epimerase: dapF (KPR_0258).
* meso-2,6-Diaminoheptanedioate => L-Lysine. meso-2,6-Diaminoheptanedioate <=> L-Lysine + CO2 (R00451, EC 4.1.1.20). Catalysed by diaminopimelate decarboxylase: lysA (KPR_1781).
* L-Lysine <=> D-Lysine (R00460, EC 5.1.1.10). Catalysed by amino-acid racemase: unnamed protein product.
